Pathway: Metabolic pathways - Herbaspirillum rubrisubalbicans (part 8 of 8)
KEGG pathway hrb01100
Organism: Herbaspirillum rubrisubalbicans (Prokaryotes > Bacteria > Betaproteobacteria > Herbaspirillum)
The steps and any description are KEGG's general ones. This genome's genes are matched to them by orthology.

[Further reactions]
* ADP-ribose <=> D-Ribose 5-phosphate. ADP-ribose + H2O <=> AMP + D-Ribose 5-phosphate (R01054, EC 3.6.1.13, 3.6.1.-). Catalysed by ADP-ribose diphosphatase: Hrubri_1654.
* O-Acetyl-L-homoserine <=> L-Homocysteine. O-Acetyl-L-homoserine + Hydrogen sulfide <=> L-Homocysteine + Acetate (R01287, EC 2.5.1.49). Catalysed by O-acetylhomoserine (thiol)-lyase: Hrubri_3301, metY.
* Acyl-[acyl-carrier protein] <=> trans-2,3-Dehydroacyl-[acyl-carrier protein]. Acyl-[acyl-carrier protein] + NADP+ <=> trans-2,3-Dehydroacyl-[acyl-carrier protein] + NADPH + H+ (R01404, EC 1.3.1.10). Catalysed by enoyl-[acyl-carrier protein] reductase I: fabI.
* D-Xylose <=> D-Xylonolactone. D-Xylose + NAD+ <=> D-Xylonolactone + NADH + H+ (R01429, EC 1.1.1.175). Catalysed by D-xylose 1-dehydrogenase: Hrubri_0839, fabG (Hrubri_4448).
* D-Xylonate <=> 2-Dehydro-3-deoxy-D-xylonate. D-Xylonate <=> 2-Dehydro-3-deoxy-D-xylonate + H2O (R02429, EC 4.2.1.82). Catalysed by xylonate dehydratase: ilvD (Hrubri_4449).
* Cob(I)alamin <=> Cobamide coenzyme. ATP + Cob(I)alamin <=> Triphosphate + Cobamide coenzyme (R01492, EC 2.5.1.17). Catalysed by cob(I)alamin adenosyltransferase: Hrubri_3793; cob(I)alamin adenosyltransferase: cobA.
* Deoxycytidine <=> dCMP. dCMP + H2O <=> Deoxycytidine + Orthophosphate (R01664, EC 3.1.3.5). Catalysed by 5'-nucleotidase: Hrubri_4165; 5'/3'-nucleotidase: surE.
* Pyridoxal <=> Pyridoxamine. Pyridoxamine + H2O + Oxygen <=> Pyridoxal + Ammonia + Hydrogen peroxide (R01710, EC 1.4.3.5). Catalysed by pyridoxamine 5'-phosphate oxidase: pdxH.
* Pyridoxal <=> Pyridoxine. Pyridoxine + Oxygen <=> Pyridoxal + Hydrogen peroxide (R01711, EC 1.4.3.5). Catalysed by pyridoxamine 5'-phosphate oxidase: pdxH.
* (R)-S-Lactoylglutathione <=> (R)-Lactate. (R)-S-Lactoylglutathione + H2O <=> Glutathione + (R)-Lactate (R01736, EC 3.1.2.6). Catalysed by hydroxyacylglutathione hydrolase: gloB (Hrubri_3427).
* 2-Keto-D-gluconic acid <=> D-Gluconic acid. D-Gluconic acid + NADP+ <=> 2-Keto-D-gluconic acid + NADPH + H+ (R01739, EC 1.1.1.215). Catalysed by glyoxylate/hydroxypyruvate/2-ketogluconate reductase: Hrubri_1349, Hrubri_1517.
* 2-Keto-D-gluconic acid <=> D-Gluconic acid. D-Gluconic acid + FAD <=> 2-Keto-D-gluconic acid + FADH2 (R01741, EC 1.1.99.3). Catalysed by gluconate 2-dehydrogenase alpha chain: betA (Hrubri_3365), Hrubri_4511; gluconate 2-dehydrogenase gamma chain: Hrubri_3366, Hrubri_4510; gluconate 2-dehydrogenase (acceptor) , cytochrome c subunit: Hrubri_3364.
* O-Acetyl-L-homoserine <=> L-Homoserine. Acetyl-CoA + L-Homoserine <=> CoA + O-Acetyl-L-homoserine (R01776, EC 2.3.1.31). Catalysed by homoserine O-acetyltransferase/O-succinyltransferase: metX.
* O-Acetyl-L-homoserine <=> L-Homocysteine. O-Acetyl-L-homoserine + Thiosulfate + Thioredoxin + H+ <=> L-Homocysteine + Sulfite + Thioredoxin disulfide + Acetate (R02026). Catalysed by O-acetylhomoserine (thiol)-lyase: Hrubri_3301, metY.
* Imidazole-4-acetaldehyde <=> Imidazole-4-acetate. Imidazole-4-acetaldehyde + NAD+ + H2O <=> Imidazole-4-acetate + NADH + H+ (R04065, EC 1.2.1.3). Catalysed by aldehyde dehydrogenase (NAD+): Hrubri_0820, Hrubri_0945, Hrubri_2135, Hrubri_2484.
* Nicotinamide-beta-riboside <=> Nicotinamide D-ribonucleotide. Nicotinamide D-ribonucleotide + H2O <=> Nicotinamide-beta-riboside + Orthophosphate (R02323, EC 3.1.3.5). Catalysed by 5'-nucleotidase: Hrubri_4165; 5'/3'-nucleotidase: surE.
* Nicotinamide D-ribonucleotide <=> NAD+. ATP + Nicotinamide D-ribonucleotide <=> Diphosphate + NAD+ (R00137, EC 2.7.7.1, 2.7.7.18). Catalysed by nicotinate-nucleotide adenylyltransferase: nadD; bifunctional NMN adenylyltransferase/nudix hydrolase: Hrubri_4518.
* Nicotinamide D-ribonucleotide <=> Nicotinate D-ribonucleotide. Nicotinamide D-ribonucleotide + H2O <=> Nicotinate D-ribonucleotide + Ammonia (R02322, EC 3.5.1.42). Catalysed by nicotinamide-nucleotide amidase: cinA1 (Hrubri_3385).
* 2-Dehydro-3-deoxy-L-rhamnonate <=> 2,4-Diketo-3-deoxy-L-fuconate. 2-Dehydro-3-deoxy-L-rhamnonate + NAD+ <=> 2,4-Diketo-3-deoxy-L-fuconate + NADH + H+ (R11339, EC 1.1.1.401). Catalysed by 2-dehydro-3-deoxy-L-rhamnonate dehydrogenase (NAD+): fabG (Hrubri_1079).
* 2,4-Diketo-3-deoxy-L-fuconate <=> (S)-Lactate. 2,4-Diketo-3-deoxy-L-fuconate + H2O <=> (S)-Lactate + Pyruvate (R10691, EC 3.7.1.26). Catalysed by 2,4-didehydro-3-deoxy-L-rhamnonate hydrolase: Hrubri_1080.
* Deoxyuridine <=> dUMP. dUMP + H2O <=> Deoxyuridine + Orthophosphate (R02102, EC 3.1.3.5). Catalysed by 5'-nucleotidase: Hrubri_4165; 5'/3'-nucleotidase: surE.
* (R)-Lactaldehyde <=> Methylglyoxal. (R)-Lactaldehyde + NAD+ <=> Methylglyoxal + NADH + H+ (R02527, EC 1.1.1.79). Catalysed by glyoxylate/hydroxypyruvate reductase: Hrubri_0934, serA.
* (R)-S-Lactoylglutathione <=> Methylglyoxal. (R)-S-Lactoylglutathione <=> Glutathione + Methylglyoxal (R02530, EC 4.4.1.5). Catalysed by lactoylglutathione lyase: gloA (Hrubri_0678).
* beta-D-Fructose 6-phosphate <=> alpha-D-Glucose 6-phosphate. alpha-D-Glucose 6-phosphate <=> beta-D-Fructose 6-phosphate (R02740, EC 5.3.1.9). Catalysed by glucose-6-phosphate isomerase: pgi.
* 2-Deoxy-D-ribose 5-phosphate <=> D-Glyceraldehyde 3-phosphate. 2-Deoxy-D-ribose 5-phosphate <=> D-Glyceraldehyde 3-phosphate + Acetaldehyde (R01066, EC 4.1.2.4). Catalysed by deoxyribose-phosphate aldolase: deoC (Hrubri_0821).
* 2-Deoxy-D-ribose 5-phosphate <=> Deoxyribose. 2-Deoxy-D-ribose 5-phosphate + ADP <=> Deoxyribose + ATP (R02750, EC 2.7.1.15). Catalysed by ribokinase: rbsK, Hrubri_2521.
* 3-Oxoacyl-[acyl-carrier protein] <=> (3R)-3-Hydroxyacyl-[acyl-carrier protein]. (3R)-3-Hydroxyacyl-[acyl-carrier protein] + NADP+ <=> 3-Oxoacyl-[acyl-carrier protein] + NADPH + H+ (R02767, EC 1.1.1.100). Catalysed by 3-oxoacyl-[acyl-carrier protein] reductase: Hrubri_1159, fabG, tsaC.
* (3R)-3-Hydroxyacyl-[acyl-carrier protein] <=> trans-2,3-Dehydroacyl-[acyl-carrier protein]. (3R)-3-Hydroxyacyl-[acyl-carrier protein] <=> trans-2,3-Dehydroacyl-[acyl-carrier protein] + H2O (R10208, EC 4.2.1.59). Catalysed by 3-hydroxyacyl-[acyl-carrier-protein] dehydratase: fabZ.
* UDP-N-acetylmuramoyl-L-alanine <=> UDP-N-acetylmuramoyl-L-alanyl-D-glutamate. ATP + UDP-N-acetylmuramoyl-L-alanine + D-Glutamate <=> ADP + Orthophosphate + UDP-N-acetylmuramoyl-L-alanyl-D-glutamate (R02783, EC 6.3.2.9). Catalysed by UDP-N-acetylmuramoylalanine--D-glutamate ligase: murD (Hrubri_0309).
* UDP-N-acetylmuramoyl-L-alanyl-gamma-D-glutamyl-L-lysine <=> UDPMurNAc(oyl-L-Ala-D-gamma-Glu-L-Lys-D-Ala-D-Ala). ATP + UDP-N-acetylmuramoyl-L-alanyl-gamma-D-glutamyl-L-lysine + D-Alanyl-D-alanine <=> ADP + Orthophosphate + UDPMurNAc(oyl-L-Ala-D-gamma-Glu-L-Lys-D-Ala-D-Ala) (R04573, EC 6.3.2.10). Catalysed by UDP-N-acetylmuramoyl-tripeptide--D-alanyl-D-alanine ligase: murF.
* UDPMurNAc(oyl-L-Ala-D-gamma-Glu-L-Lys-D-Ala-D-Ala) <=> MurAc(oyl-L-Ala-D-gamma-Glu-L-Lys-D-Ala-D-Ala)-diphospho-undecaprenol. UDPMurNAc(oyl-L-Ala-D-gamma-Glu-L-Lys-D-Ala-D-Ala) + di-trans,poly-cis-Undecaprenyl phosphate <=> UMP + MurAc(oyl-L-Ala-D-gamma-Glu-L-Lys-D-Ala-D-Ala)-diphospho-undecaprenol (R05629, EC 2.7.8.13). Catalysed by phospho-N-acetylmuramoyl-pentapeptide-transferase: mraY.
* MurAc(oyl-L-Ala-D-gamma-Glu-L-Lys-D-Ala-D-Ala)-diphospho-undecaprenol <=> Undecaprenyl-diphospho-N-acetylmuramoyl-(N-acetylglucosamine)-L-alanyl-gamma-D-glutamyl-L-lysyl-D-alanyl-D-alanine. MurAc(oyl-L-Ala-D-gamma-Glu-L-Lys-D-Ala-D-Ala)-diphospho-undecaprenol + UDP-N-acetyl-alpha-D-glucosamine <=> Undecaprenyl-diphospho-N-acetylmuramoyl-(N-acetylglucosamine)-L-alanyl-gamma-D-glutamyl-L-lysyl-D-alanyl-D-alanine + UDP (R05662, EC 2.4.1.227). Catalysed by UDP-N-acetylglucosamine--N-acetylmuramyl-(pentapeptide) pyrophosphoryl-undecaprenol N-acetylglucosamine transferase: murG.
* XTP <=> Xanthosine 5'-phosphate. XTP + H2O <=> Xanthosine 5'-phosphate + Diphosphate (R02720, EC 3.6.1.66). Catalysed by XTP/dITP diphosphohydrolase: Hrubri_2015.
* Pantetheine <=> Pantetheine 4'-phosphate. ATP + Pantetheine <=> ADP + Pantetheine 4'-phosphate (R02971, EC 2.7.1.33). Catalysed by type III pantothenate kinase: Hrubri_4226.
* UDP-N-acetylmuramoyl-L-alanine <=> UDP-N-acetylmuramate. ATP + UDP-N-acetylmuramate + L-Alanine <=> ADP + Orthophosphate + UDP-N-acetylmuramoyl-L-alanine (R03193, EC 6.3.2.8). Catalysed by UDP-N-acetylmuramate--alanine ligase: murC (Hrubri_0312).
* 4-Trimethylammoniobutanal <=> 4-Trimethylammoniobutanoate. 4-Trimethylammoniobutanal + NAD+ + H2O <=> 4-Trimethylammoniobutanoate + NADH + H+ (R03283, EC 1.2.1.3). Catalysed by aldehyde dehydrogenase (NAD+): Hrubri_0820, Hrubri_0945, Hrubri_2135, Hrubri_2484.
* 3-Hydroxyphenylacetate <=> 3,4-Dihydroxyphenylacetate. 3-Hydroxyphenylacetate + Oxygen + NADH + H+ <=> 3,4-Dihydroxyphenylacetate + NAD+ + H2O (R03299, EC 1.14.14.9). Catalysed by flavin reductase (NADH): Hrubri_1149.
* 2-Carboxy-2,5-dihydro-5-oxofuran-2-acetate <=> 3-Carboxy-cis,cis-muconate (R03307, EC 5.5.1.2). Catalysed by 3-carboxy-cis,cis-muconate cycloisomerase: pcaB (Hrubri_3935).
* 3-Carboxy-cis,cis-muconate <=> 3,4-Dihydroxybenzoate. 3,4-Dihydroxybenzoate + Oxygen <=> 3-Carboxy-cis,cis-muconate (R01631, EC 1.13.11.3). Catalysed by protocatechuate 3,4-dioxygenase, alpha subunit: pcaG (Hrubri_3934); protocatechuate 3,4-dioxygenase, beta subunit: pcaH (Hrubri_3933).
* L-Hydroxylysine <=> 5-Phosphooxy-L-lysine. GTP + L-Hydroxylysine <=> GDP + 5-Phosphooxy-L-lysine (R03378, EC 2.7.1.81). Catalysed by hydroxylysine kinase: Hrubri_0244.
* 2-Carboxy-2,5-dihydro-5-oxofuran-2-acetate <=> 2-Oxo-2,3-dihydrofuran-5-acetate. 2-Carboxy-2,5-dihydro-5-oxofuran-2-acetate <=> 2-Oxo-2,3-dihydrofuran-5-acetate + CO2 (R03470, EC 4.1.1.44). Catalysed by 4-carboxymuconolactone decarboxylase: pcaC (Hrubri_0776), pcaC (Hrubri_2343).
* 3'-AMP <=> Adenosine. 3'-AMP + H2O <=> Adenosine + Orthophosphate (R01562, EC 3.1.3.6). Catalysed by 5'/3'-nucleotidase: surE.
* 3'-UMP <=> Uridine. 3'-UMP + H2O <=> Uridine + Orthophosphate (R01877, EC 3.1.3.6). Catalysed by 5'/3'-nucleotidase: surE.
* Carbamate <=> Carbamoyl phosphate. ATP + Carbamate <=> ADP + Carbamoyl phosphate (R01395, EC 6.3.5.5). Catalysed by carbamoyl-phosphate synthase large subunit: carB; carbamoyl-phosphate synthase small subunit: carA.
* D-Allose 6-phosphate <=> D-Allulose 6-phosphate (R09030, EC 5.3.1.6). Catalysed by ribose 5-phosphate isomerase B: Hrubri_0904.
* L-Selenocysteine <=> L-Alanine + Hydrogen selenide. L-Selenocysteine + Reduced acceptor <=> Hydrogen selenide + L-Alanine + Acceptor (R03599, EC 4.4.1.16). Catalysed by cysteine desulfurase / selenocysteine lyase: csdB (Hrubri_2342).
* Hydrogen selenide <=> Selenophosphoric acid. ATP + Hydrogen selenide + H2O <=> AMP + Selenophosphoric acid + Orthophosphate (R03595, EC 2.7.9.3). Catalysed by selenide, water dikinase: selD (Hrubri_3174).
* Glutaminyl-tRNA <=> L-Glutamine. ATP + L-Glutamine + tRNA(Gln) <=> AMP + Diphosphate + Glutaminyl-tRNA (R03652, EC 6.1.1.18). Catalysed by glutaminyl-tRNA synthetase: glnS (Hrubri_3599).
* 2-Dehydro-3-deoxy-L-fuconate <=> L-Fuconate. L-Fuconate <=> 2-Dehydro-3-deoxy-L-fuconate + H2O (R03688, EC 4.2.1.68). Catalysed by L-fuconate dehydratase: Hrubri_0845.
* Aminoacetone <=> Methylglyoxal. Aminoacetone + H2O + Oxygen <=> Methylglyoxal + Ammonia + Hydrogen peroxide (R02529, EC 1.4.3.21). Catalysed by primary-amine oxidase: tynA.
* Phylloquinone <=> Phylloquinol. Phylloquinone + NADH + H+ <=> Phylloquinol + NAD+ (R03816, EC 1.6.5.2). Catalysed by NAD(P)H dehydrogenase (quinone): Hrubri_3940; NAD(P)H dehydrogenase (quinone): Hrubri_3322, wrbA.
* Glutaminyl-tRNA <=> L-Glutamyl-tRNA(Gln). Glutaminyl-tRNA + L-Glutamate + Orthophosphate + ADP <=> L-Glutamyl-tRNA(Gln) + L-Glutamine + ATP + H2O (R03905, EC 6.3.5.7). Catalysed by aspartyl-tRNA(Asn)/glutamyl-tRNA(Gln) amidotransferase subunit A: Hrubri_1707, gatA (Hrubri_4610); aspartyl-tRNA(Asn)/glutamyl-tRNA(Gln) amidotransferase subunit B: gatB (Hrubri_4609); aspartyl-tRNA(Asn)/glutamyl-tRNA(Gln) amidotransferase subunit C: gatC (Hrubri_4611).
* 3'-CMP <=> Cytidine. 3'-CMP + H2O <=> Cytidine + Orthophosphate (R02370, EC 3.1.3.6). Catalysed by 5'/3'-nucleotidase: surE.
* Chloranil <=> Tetrachlorohydroquinone. Tetrachlorohydroquinone + NAD+ <=> Chloranil + NADH + H+ (R11585, EC 1.1.1.404). Catalysed by tetrachlorobenzoquinone reductase: Hrubri_1309.
* 3-Hydroxyisovaleryl-CoA <=> 3-Methylcrotonyl-CoA. 3-Hydroxyisovaleryl-CoA <=> 3-Methylcrotonyl-CoA + H2O (R04137, EC 4.2.1.17). Catalysed by enoyl-CoA hydratase: paaF, Hrubri_4068.
* (2S,3S)-3-Hydroxy-2-methylbutanoyl-CoA <=> 2-Methylbut-2-enoyl-CoA. (2S,3S)-3-Hydroxy-2-methylbutanoyl-CoA <=> 2-Methylbut-2-enoyl-CoA + H2O (R04204, EC 4.2.1.17). Catalysed by enoyl-CoA hydratase: paaF, Hrubri_4068.
* 2-Methylbut-2-enoyl-CoA <=> (S)-2-Methylbutanoyl-CoA. (S)-2-Methylbutanoyl-CoA + Acceptor <=> 2-Methylbut-2-enoyl-CoA + Reduced acceptor (R03172, EC 1.3.8.1, 1.3.8.7). Catalysed by butyryl-CoA dehydrogenase: Hrubri_2882; acyl-CoA dehydrogenase: caiA.
* O-1-Alk-1-enyl-2-acyl-sn-glycero-3-phosphoethanolamine <=> 1-Alkenyl-2-acylglycerol. O-1-Alk-1-enyl-2-acyl-sn-glycero-3-phosphoethanolamine + H2O <=> 1-Alkenyl-2-acylglycerol + Ethanolamine phosphate (R07381, EC 3.1.4.3). Catalysed by phospholipase C: plcN.
* O-1-Alk-1-enyl-2-acyl-sn-glycero-3-phosphoethanolamine <=> 2-Acyl-1-(1-alkenyl)-sn-glycero-3-phosphate. O-1-Alk-1-enyl-2-acyl-sn-glycero-3-phosphoethanolamine + H2O <=> 2-Acyl-1-(1-alkenyl)-sn-glycero-3-phosphate + Ethanolamine (R07385, EC 3.1.4.4). Catalysed by phospholipase D1/2: cls, Hrubri_3362.
* 3-(3-Hydroxyphenyl)propanoic acid <=> 3-(2,3-Dihydroxyphenyl)propanoate. 3-(3-Hydroxyphenyl)propanoic acid + Oxygen + NADH + H+ <=> 3-(2,3-Dihydroxyphenyl)propanoate + H2O + NAD+ (R06786, EC 1.14.13.127). Catalysed by 3-(3-hydroxy-phenyl)propionate hydroxylase: Hrubri_0531, Hrubri_1454.
* 5-Hydroxyindoleacetaldehyde <=> 5-Hydroxyindoleacetate. 5-Hydroxyindoleacetaldehyde + NAD+ + H2O <=> 5-Hydroxyindoleacetate + H+ + NADH (R04903, EC 1.2.1.3). Catalysed by aldehyde dehydrogenase (NAD+): Hrubri_0820, Hrubri_0945, Hrubri_2135, Hrubri_2484.
* L-Selenocystathionine <=> Selenohomocysteine. L-Selenocystathionine + H2O <=> Selenohomocysteine + Ammonia + Pyruvate (R04941, EC 4.4.1.13). Catalysed by cysteine-S-conjugate beta-lyase: metC.
* Selenohomocysteine <=> L-Selenomethionine. Selenohomocysteine + 5-Methyltetrahydropteroyltri-L-glutamate <=> L-Selenomethionine + Tetrahydropteroyltri-L-glutamate (R09365, EC 2.1.1.13, 2.1.1.14). Catalysed by 5-methyltetrahydrofolate--homocysteine methyltransferase: metH; 5-methyltetrahydropteroyltriglutamate--homocysteine methyltransferase: Hrubri_4507.
* L-Selenomethionine <=> Selenomethionyl-tRNA(Met). ATP + L-Selenomethionine + tRNA(Met) <=> AMP + Diphosphate + Selenomethionyl-tRNA(Met) (R04773, EC 6.1.1.10). Catalysed by methionyl-tRNA synthetase: metG (Hrubri_3099).
* Guanosine 3'-phosphate <=> Guanosine. Guanosine 3'-phosphate + H2O <=> Guanosine + Orthophosphate (R02148, EC 3.1.3.6). Catalysed by 5'/3'-nucleotidase: surE.
* trans-3-Chloroacrylic acid <=> trans-3-Chloroallyl aldehyde. trans-3-Chloroallyl aldehyde + H2O <=> trans-3-Chloroacrylic acid + 2 H+ (R05237, EC 1.2.1.3). Catalysed by aldehyde dehydrogenase (NAD+): Hrubri_0820, Hrubri_0945, Hrubri_2135, Hrubri_2484.
* trans-3-Chloroallyl aldehyde <=> trans-3-Chloro-2-propene-1-ol. trans-3-Chloro-2-propene-1-ol + NAD+ <=> trans-3-Chloroallyl aldehyde + NADH + H+ (R05233, EC 1.1.1.1). Catalysed by S-(hydroxymethyl)glutathione dehydrogenase / alcohol dehydrogenase: adhC; alcohol dehydrogenase, propanol-preferring: adhA; alcohol dehydrogenase: Hrubri_2483.
* cis-3-Chloroacrylic acid <=> cis-3-Chloroallyl aldehyde. cis-3-Chloroallyl aldehyde + H2O <=> cis-3-Chloroacrylic acid + 2 H+ (R05238, EC 1.2.1.3). Catalysed by aldehyde dehydrogenase (NAD+): Hrubri_0820, Hrubri_0945, Hrubri_2135, Hrubri_2484.
* cis-3-Chloroallyl aldehyde <=> cis-3-Chloro-2-propene-1-ol. cis-3-Chloro-2-propene-1-ol + NAD+ <=> cis-3-Chloroallyl aldehyde + NADH + H+ (R05234, EC 1.1.1.1). Catalysed by S-(hydroxymethyl)glutathione dehydrogenase / alcohol dehydrogenase: adhC; alcohol dehydrogenase, propanol-preferring: adhA; alcohol dehydrogenase: Hrubri_2483.
* Chloroacetic acid <=> Chloroacetaldehyde. Chloroacetaldehyde + NAD+ + H2O <=> Chloroacetic acid + NADH + H+ (R05286, EC 1.2.1.3). Catalysed by aldehyde dehydrogenase (NAD+): Hrubri_0820, Hrubri_0945, Hrubri_2135, Hrubri_2484.
* Chloroacetic acid <=> Glycolate. Chloroacetic acid + H2O <=> Glycolate + Hydrochloric acid (R05287, EC 3.8.1.2). Catalysed by 2-haloacid dehalogenase: hadL (Hrubri_0245), Hrubri_0936, hadL (Hrubri_3560).
* 2-Chloromaleylacetate <=> 2-Maleylacetate. 2-Chloromaleylacetate + NADH <=> 2-Maleylacetate + NAD+ + Cl- (R05355, EC 1.3.1.32). Catalysed by maleylacetate reductase: macA.
* cis-2-Chloro-4-carboxymethylenebut-2-en-1,4-olide <=> 2-Chloromaleylacetate. cis-2-Chloro-4-carboxymethylenebut-2-en-1,4-olide + H2O <=> 2-Chloromaleylacetate (R05511, EC 3.1.1.45). Catalysed by carboxymethylenebutenolidase: Hrubri_0441.
* Biuret <=> Urea-1-carboxylate. Biuret + H2O <=> Urea-1-carboxylate + Ammonia (R05563, EC 3.5.1.84). Catalysed by biuret amidohydrolase: Hrubri_1230.
* D-Arabitol <=> D-Xylulose. D-Arabitol + NAD+ <=> D-Xylulose + NADH + H+ (R05604, EC 1.1.1.11). Catalysed by D-arabinitol 4-dehydrogenase: dalD.
* D-Galactarate <=> 5-Dehydro-4-deoxy-D-glucarate. D-Galactarate <=> 5-Dehydro-4-deoxy-D-glucarate + H2O (R05608, EC 4.2.1.42). Catalysed by galactarate dehydratase: garD (Hrubri_3170).
* (R,R)-Tartaric acid <=> 2-Hydroxy-3-oxosuccinate. (R,R)-Tartaric acid + NAD+ <=> 2-Hydroxy-3-oxosuccinate + NADH + H+ (R06180, EC 1.1.1.93). Catalysed by tartrate dehydrogenase/decarboxylase / D-malate dehydrogenase: ttuC.
* 2-Fluorobenzoate <=> 2-Fluorocyclohexadiene-cis,cis-1,2-diol-1-carboxylate. 2-Fluorobenzoate + NADH + H+ + Oxygen <=> 2-Fluorocyclohexadiene-cis,cis-1,2-diol-1-carboxylate + NAD+ (R08100, EC 1.14.12.10). Catalysed by benzoate/toluate 1,2-dioxygenase subunit alpha: cbeA2, cbeA; benzoate/toluate 1,2-dioxygenase subunit beta: cbeB2, cbeB; benzoate/toluate 1,2-dioxygenase reductase component: cbeC.
* 3-Fluorobenzoate <=> 5-Fluorocyclohexadiene-cis,cis-1,2-diol-1-carboxylate. 3-Fluorobenzoate + NADH + H+ + Oxygen <=> 5-Fluorocyclohexadiene-cis,cis-1,2-diol-1-carboxylate + NAD+ (R08109, EC 1.14.12.10). Catalysed by benzoate/toluate 1,2-dioxygenase subunit alpha: cbeA2, cbeA; benzoate/toluate 1,2-dioxygenase subunit beta: cbeB2, cbeB; benzoate/toluate 1,2-dioxygenase reductase component: cbeC.
* 5-Fluorocyclohexadiene-cis,cis-1,2-diol-1-carboxylate <=> 4-Fluorocatechol. 5-Fluorocyclohexadiene-cis,cis-1,2-diol-1-carboxylate + NAD+ <=> 4-Fluorocatechol + NADH + CO2 + H+ (R08112, EC 1.3.1.25). Catalysed by dihydroxycyclohexadiene carboxylate dehydrogenase: cbeD.
* 4-Fluorocatechol <=> 3-Fluoro-cis,cis-muconate. 4-Fluorocatechol + Oxygen <=> 3-Fluoro-cis,cis-muconate (R08115, EC 1.13.11.1). Catalysed by catechol 1,2-dioxygenase: Hrubri_1133.
* 3-Fluoro-cis,cis-muconate <=> 4-Fluoromuconolactone (R08116, EC 5.5.1.1). Catalysed by muconate cycloisomerase: catB.
* 4-Fluoromuconolactone <=> 2-Maleylacetate. 4-Fluoromuconolactone + H2O <=> 2-Maleylacetate + Hydrofluoric acid (R08121, EC 3.1.1.45). Catalysed by carboxymethylenebutenolidase: Hrubri_0441.
* 4-Fluorobenzoate <=> 4-Fluorocyclohexadiene-cis,cis-1,2-diol-1-carboxylate. 4-Fluorobenzoate + NADH + H+ + Oxygen <=> 4-Fluorocyclohexadiene-cis,cis-1,2-diol-1-carboxylate + NAD+ (R08110, EC 1.14.12.10). Catalysed by benzoate/toluate 1,2-dioxygenase subunit alpha: cbeA2, cbeA; benzoate/toluate 1,2-dioxygenase subunit beta: cbeB2, cbeB; benzoate/toluate 1,2-dioxygenase reductase component: cbeC.
* 4-Fluorocyclohexadiene-cis,cis-1,2-diol-1-carboxylate <=> 4-Fluorocatechol. 4-Fluorocyclohexadiene-cis,cis-1,2-diol-1-carboxylate + NAD+ <=> 4-Fluorocatechol + NADH + CO2 + H+ (R08113, EC 1.3.1.25). Catalysed by dihydroxycyclohexadiene carboxylate dehydrogenase: cbeD.
* FADH2 <=> FAD. FADH2 + NAD+ <=> FAD + NADH + H+ (R09748, EC 1.5.1.36). Catalysed by flavin reductase (NADH): Hrubri_1149.
* Reduced riboflavin <=> Riboflavin. Reduced riboflavin + NAD+ <=> Riboflavin + NADH + H+ (R09750, EC 1.5.1.36). Catalysed by flavin reductase (NADH): Hrubri_1149.
* Linamarin <=> Acetone cyanohydrin. Linamarin + H2O <=> Acetone cyanohydrin + beta-D-Glucose (R10040, EC 3.2.1.21). Catalysed by beta-glucosidase: bglX.
* Nitroalkane <=> Nitrite. Nitroalkane + H2O + Oxygen <=> Aldehyde + Nitrite + Hydrogen peroxide (R10388, EC 1.7.3.1). Catalysed by nitroalkane oxidase: Hrubri_0798.
* Nitroalkane <=> Nitrite. Nitroalkane + H2O + Oxygen <=> Ketone + Nitrite + Hydrogen peroxide (R10389, EC 1.7.3.1). Catalysed by nitroalkane oxidase: Hrubri_0798.
* 2-Dehydro-3-deoxy-L-fuconate <=> 2,4-Diketo-3-deoxy-L-fuconate. 2-Dehydro-3-deoxy-L-fuconate + NAD+ <=> 2,4-Diketo-3-deoxy-L-fuconate + NADH + H+ (R10690, EC 1.1.1.434). Catalysed by 2-dehydro-3-deoxy-L-fuconate 4-dehydrogenase: Hrubri_3843.
* L-Allothreonine <=> L-2-Amino-3-oxobutanoic acid. L-Allothreonine + NADP+ <=> L-2-Amino-3-oxobutanoic acid + NADPH + H+ (R10851, EC 1.1.1.381). Catalysed by 3-hydroxy acid dehydrogenase / malonic semialdehyde reductase: Hrubri_1039.
* (S)-2-Aminobutanoate <=> 2-Oxobutanoate. (S)-2-Aminobutanoate + 2-Oxoglutarate <=> 2-Oxobutanoate + L-Glutamate (R10991, EC 2.6.1.42). Catalysed by branched-chain amino acid aminotransferase: ilvE.
* (S)-2-Aminobutanoate <=> gamma-L-Glutamyl-L-2-aminobutyrate. ATP + L-Glutamate + (S)-2-Aminobutanoate <=> ADP + Orthophosphate + gamma-L-Glutamyl-L-2-aminobutyrate (R10993, EC 6.3.2.2). Catalysed by glutamate---cysteine ligase: gshA.
* gamma-L-Glutamyl-L-2-aminobutyrate <=> Ophthalmate. ATP + gamma-L-Glutamyl-L-2-aminobutyrate + Glycine <=> ADP + Orthophosphate + Ophthalmate (R10994, EC 6.3.2.3). Catalysed by glutathione synthase: gshB.
* Oxamate <=> Oxalate. Oxamate + H2O <=> Oxalate + Ammonia (R11617, EC 3.5.1.126). Catalysed by oxamate amidohydrolase: ggt (Hrubri_3752).
* H. pylori KDO2-lipid IVA <=> Stearoyl-KDO2-lipid IVA. Octadecanoyl-[acyl-carrier protein] + H. pylori KDO2-lipid IVA <=> Stearoyl-KDO2-lipid IVA + Acyl-carrier protein (R12193, EC 2.3.1.-). Catalysed by Kdo2-lipid IVA lauroyltransferase/acyltransferase: htrB.
* Acyl-[acyl-carrier protein] <=> Acyl phosphate. Acyl-[acyl-carrier protein] + Orthophosphate <=> Acyl phosphate + Acyl-carrier protein (R12240, EC 2.3.1.274). Catalysed by phosphate acyltransferase: plsX (Hrubri_1806).
* Daidzin <=> Daidzein. Daidzin + H2O <=> Daidzein + beta-D-Glucose (R13051, EC 3.2.1.21). Catalysed by beta-glucosidase: bglX.
* beta-L-Fucopyranose <=> L-Fucono-1,5-lactone. beta-L-Fucopyranose + NADP+ <=> L-Fucono-1,5-lactone + NADPH + H+ (R13105, EC 1.1.1.435). Catalysed by L-fucose dehydrogenase: Hrubri_0846.
* 2-Aminoethylphosphonate <=> Phosphonoacetaldehyde. 2-Aminoethylphosphonate + Oxygen + H2O <=> Phosphonoacetaldehyde + Ammonia + Hydrogen peroxide (R13389, EC 1.5.3.27). Catalysed by 2-(methylaminoethyl)phosphonate oxidase: Hrubri_2107.
* Triuret <=> 1-Carboxybiuret. Triuret + H2O <=> 1-Carboxybiuret + Ammonia (R13636, EC 3.5.2.-). Catalysed by triuret hydrolase: Hrubri_1228.
* Acyl-[acyl-carrier protein] + Malonyl-[acyl-carrier protein] <=> 3-Oxoacyl-[acyl-carrier protein] + CO2 + Acyl-carrier protein (R02768, EC 2.3.1.179, 2.3.1.41). Catalysed by 3-oxoacyl-[acyl-carrier-protein] synthase I: fabF; 3-oxoacyl-[acyl-carrier-protein] synthase II: fabF1, fabF.

[Other genes on the map]
* fixN (Hrubri_3216): cbb3-type cytochrome c oxidase, subunit I transmembrane protein [K00404; EC 7.1.1.9]
* fixO (Hrubri_3215): cbb3-type cytochrome c oxidase, subunit II transmembrane protein [K00405]
* fixP (Hrubri_3213): cbb3-type cytochrome c oxidase subunit III transmembrane protein [K00406]
* Hrubri_3214: hypothetical protein [K00407]
* petA (Hrubri_4010): transmembrane ubiquinol-cytochrome C reductase (Iron-sulfur subunit) oxidoreductase protein [K00411; EC 7.1.1.8]
* petB (Hrubri_4009): cytochrome b subunit protein [K00412]
* petC (Hrubri_4008): cytochrome c1 precursor transmembrane protein [K00413]
* ybgT (Hrubri_3075): YbgT-like protein [K00424; EC 7.1.1.7]
* Hrubri_0988: stearoyl-CoA desaturase oxidoreductase protein [K00507; EC 1.14.19.1]
* atpB (Hrubri_4296): F0F1-type ATP synthase, subunit a protein [K02108]
* atpF (Hrubri_4294): F0F1-type ATP synthase, subunit b protein [K02109]
* atpE (Hrubri_4295): F0F1-type ATP synthase subunit c [K02110]
* atpA (Hrubri_4292): F0F1-type ATP synthase, alpha subunit protein [K02111; EC 7.1.2.2, 7.2.2.1]
* atpD (Hrubri_4290): F0F1-type ATP synthase subunit beta [K02112; EC 7.1.2.2, 7.2.2.1]
* atpH (Hrubri_4293): F0F1-type ATP synthase, delta subunit [K02113]
* atpC (Hrubri_4289): F0F1-type ATP synthase, epsilon subunit protein [K02114]
* atpG (Hrubri_4291): F0F1-type ATP synthase, gamma subunit protein [K02115]
* coxG (Hrubri_4091): cytochrome C oxidase assembly protein [K02258]
* coxA (Hrubri_4093): cytochrome c oxidase polypeptide I (cytochrome aa3 subunit 1) transmembrane protein [K02274; EC 7.1.1.9]
* coxB (Hrubri_4094): cytochrome c oxidase polypeptide II precursor (cytochrome aa3 subunit 2) protein [K02275; EC 7.1.1.9]
* coxC (Hrubri_4089): cytochrome c oxidase subunit III protein [K02276; EC 7.1.1.9]
* cyoC (Hrubri_2182): cytochrome o ubiquinol oxidase subunit III protein [K02299]
* cyoD (Hrubri_2183): ubiquinol oxidase subunit IV protein [K02300]
* rbsD (Hrubri_0819): RbsD or FucU transport protein [K02431; EC 5.1.3.29]
* rfaC (Hrubri_0471): ADP-heptose:LPS heptosyltransferase protein [K02841; EC 2.4.99.23]
* ftsI (Hrubri_0305): cell division FtsI protein/penicillin-binding protein [K03587; EC 3.4.16.4]
* mtgA (Hrubri_0382): monofunctional biosynthetic peptidoglycan transglycosylase protein [K03814; EC 2.4.99.28]
* vanA (Hrubri_3944): vanillate O-demethylase oxygenase subunit oxidoreductase [K03862; EC 1.14.13.82]
* vanB (Hrubri_3943): vanillate O-demethylase (vanillate degradation ferredoxin-like) oxidoreductase protein [K03863]
* ndh (Hrubri_1627): NADH dehydrogenase protein [K03885; EC 1.6.5.9]
* mrcA (Hrubri_1209): bifunctional transglycosylase/transpeptidase penicillin-binding protein 1A family [K05366; EC 2.4.99.28, 3.4.16.4]
* mrcA (Hrubri_4113): penicillin-binding 1 (peptidoglycan synthetase) transmembrane protein [K05366; EC 2.4.99.28, 3.4.16.4]
* pbpC (Hrubri_2958): penicillin-binding 2 protein [K05367; EC 2.4.99.28]
* mrdA (Hrubri_4615): cell division protein FtsI (peptidoglycan synthetase) protein [K05515; EC 3.4.16.4]
* dacC (Hrubri_4231): D-alanyl-D-alanine carboxypeptidase protein [K07258; EC 3.4.16.4]
* dacB (Hrubri_3390): D-alanyl-D-alanine carboxipeptidase 3 (S13) family signal peptide protein [K07259; EC 3.4.16.4, 3.4.21.-]
* Hrubri_0917: cytochrome c551/c552 transmembrane protein [K08738]
* Hrubri_4558: cytochrome c2 protein [K08738]
* Hrubri_2260: L-ornithine N5-monooxygenase protein [K10531; EC 1.14.13.195, 1.14.13.196]
* Hrubri_0698: N-acyl-D-glucosamine 2-epimerase (AGE domain) protein [K29027; EC 5.3.1.7]
* Hrubri_0847: hypothetical protein [K29028; EC 5.1.3.29]
* Hrubri_1023: L-lactate dehydrogenase protein [K29125; EC 1.1.5.15]
* lldD (Hrubri_2677): L-lactate dehydrogenase protein [K29125; EC 1.1.5.15]

[Modules complete in this genome]
* Valine/isoleucine biosynthesis, pyruvate => valine / 2-oxobutanoate => isoleucine (M00019)
* Serine biosynthesis, glycerate-3P => serine (M00020)
* Shikimate pathway, phosphoenolpyruvate + erythrose-4P => chorismate (M00022)
* Tryptophan biosynthesis, chorismate => tryptophan (M00023)
* Phenylalanine biosynthesis, chorismate => phenylpyruvate => phenylalanine (M00024)
* Tyrosine biosynthesis, chorismate => HPP => tyrosine (M00025)
* Riboflavin biosynthesis, plants and bacteria, GTP => riboflavin/FMN/FAD (M00125)
* Tetrahydrofolate biosynthesis, GTP => THF (M00126)
* Histidine biosynthesis, PRPP => histidine (M00026)
* Ornithine biosynthesis, glutamate => ornithine (M00028)
* De novo purine biosynthesis, PRPP + glutamine => IMP (M00048)
* Adenine ribonucleotide biosynthesis, IMP => ADP,ATP (M00049)
* Guanine ribonucleotide biosynthesis, IMP => GDP,GTP (M00050)
* Pyrimidine ribonucleotide biosynthesis, UMP => UDP/UTP,CDP/CTP (M00052)
* Cytochrome c oxidase, cbb3-type (M00156)
* Deoxyribonucleotide biosynthesis, ADP/GDP/CDP/UDP => dATP/dGTP/dCTP/dUTP (M00053)
* beta-Oxidation, acyl-CoA synthesis (M00086)
* CMP-KDO biosynthesis, ribulose-5P => CMP-KDO (M00063)
* Cytochrome bd ubiquinol oxidase (M00153)
* Tyrosine degradation, tyrosine => homogentisate (M00044)
* NADH:quinone oxidoreductase, prokaryotes (M00144)
* Succinate dehydrogenase, prokaryotes (M00149)
* Citrate cycle, first carbon oxidation, oxaloacetate => 2-oxoglutarate (M00010)
* Citrate cycle, second carbon oxidation, 2-oxoglutarate => oxaloacetate (M00011)
* Glyoxylate cycle (M00012)
* Glycolysis, core module involving three-carbon compounds (M00002)
* Gluconeogenesis, oxaloacetate => fructose-6P (M00003)
* PRPP biosynthesis, ribose-5P => PRPP (M00005)
* NAD biosynthesis, aspartate => quinolinate => NAD (M00115)
* Ubiquinone biosynthesis, prokaryotes, chorismate (+ polyprenyl-PP) => ubiquinol (M00117)
* Glutathione biosynthesis, glutamate => glutathione (M00118)
* Pantothenate biosynthesis, valine/L-aspartate => pantothenate (M00119)
* Pentose phosphate pathway, non-oxidative phase, fructose-6P => ribose-5P (M00007)
* Entner-Doudoroff pathway, glucose-6P => glyceraldehyde-3P + pyruvate (M00008)
* Citrate cycle (TCA cycle, Krebs cycle) (M00009)
* Proline biosynthesis, glutamate => proline (M00015)
* Lysine biosynthesis, succinyl-DAP pathway, aspartate => lysine (M00016)
* Threonine biosynthesis, aspartate => homoserine => threonine (M00018)
* Coenzyme A biosynthesis, pantothenate => CoA (M00120)
* Heme biosynthesis, plants and bacteria, glutamate => heme (M00121)
* Cobalamin biosynthesis, cobyrinate a,c-diamide => cobalamin (M00122)
* Biotin biosynthesis, pimeloyl-ACP/CoA => biotin (M00123)
* Cytochrome bc1 complex respiratory unit (M00151)
* Cytochrome c oxidase, prokaryotes (M00155)
* UDP-Glc biosynthesis, Glc => UDP-Glc (M00549)
* Galactonate degradation, De Ley-Doudoroff pathway, galactonate => glycerate-3P (M00552)
* Cytochrome o ubiquinol oxidase (M00417)
* Dissimilatory nitrate reduction, nitrate => ammonia (M00530)
* Benzoate degradation, benzoate => catechol / methylbenzoate => methylcatechol (M00551)
* Catechol ortho-cleavage, catechol => 3-oxoadipate (M00568)
* Isoleucine biosynthesis, threonine => 2-oxobutanoate => isoleucine (M00570)
* F-type ATPase, prokaryotes and chloroplasts (M00157)
* Phosphate acetyltransferase-acetate kinase pathway, acetyl-CoA => acetate (M00579)
* Leucine biosynthesis, 2-oxoisovalerate => 2-oxoisocaproate (M00432)
* Fatty acid biosynthesis, initiation (M00082)
* Fatty acid biosynthesis, elongation (M00083)
* CAM (Crassulacean acid metabolism), dark (M00168)
* Pyruvate oxidation, pyruvate => acetyl-CoA (M00307)
* beta-Oxidation (M00087)
* Phosphatidylethanolamine (PE) biosynthesis, PA => PS => PE (M00093)
* Nitrogen fixation, nitrogen => ammonia (M00175)
* Arginine biosynthesis, ornithine => arginine (M00844)
* dTDP-L-Rha biosynthesis, Glc-1P => dTDP-L-Rha (M00793)
* Lipoic acid biosynthesis, plants and bacteria, octanoyl-ACP => dihydrolipoyl-E2/H (M00881)
* Molybdenum cofactor biosynthesis, GTP => molybdenum cofactor (M00880)
* Pyrimidine deoxyribonucleotide biosynthesis, UDP => dTTP (M00938)
* Proline degradation, proline => glutamate (M00970)
* Guanine ribonucleotide degradation, GMP => Urate (M00959)
* UDP-GlcNAc biosynthesis, prokaryotes, Fru-6P => UDP-GlcNAc (M00909)
* Adenine ribonucleotide degradation, AMP => Urate (M00958)
* UDP-MurNAc biosynthesis, Fru-6P => UDP-MurNAc (M00995)
* GDP-L-Fuc biosynthesis, GDP-Man => GDP-L-Fuc (M01016)
* PreQ1 biosynthesis, GTP => 7-Aminomethyl-7-deazaguanine (M00988)
* UDP-QuiNAc biosynthesis, UDP-GlcNAc => UDP-QuiNAc (M01009)
* UDP-MurNAc biosynthesis, anhMurNAc => UDP-MurNAc (M00996)
* UDP-Galf biosynthesis, UDP-Glc => UDP-Galf (M01004)
* Methylcitrate cycle (M00982)
* GDP-Man biosynthesis, Fru-6P => GDP-Man (M01000)
